A KEGG organism pathway
Organism: Sphingopyxis macrogoltabida EY-1 (Prokaryotes > Bacteria > Alphaproteobacteria > Sphingopyxis)
Genes are placed on KEGG's reference pathway by orthology. The organism may not use every step.

## Genes
- AN936_06075: 8-amino-7-oxononanoate synthase [K00654; EC 2.3.1.50]
- AN936_12495: histidine ammonia-lyase [K01745; EC 4.3.1.3]

Name of this pathway: Cornified envelope formation - Sphingopyxis macrogoltabida EY-1
KEGG pathway smag04382
Class: Organismal Systems > Development and regeneration
